# Metabolic pathways - Campylobacter geochelonis (part 5 of 5)
KEGG pathway cgeo01100
Organism: Campylobacter geochelonis (Prokaryotes > Bacteria > Campylobacterota > Campylobacter)
Derived from the reference map by orthology, which does not show that the pathway is active here.

Further reactions:
  Hydroxyproline <=> L-1-Pyrroline-3-hydroxy-5-carboxylate. Hydroxyproline + NADP+ <=> L-1-Pyrroline-3-hydroxy-5-carboxylate + NADPH + H+ (R03293, EC 1.5.1.2). Catalysed by pyrroline-5-carboxylate reductase: proC.
  alpha-D-Ribose 1-phosphate <=> D-Ribose 5-phosphate (R01057, EC 5.4.2.2). Catalysed by phosphomannomutase / phosphoglucomutase: CGEO_0900.
  UMP <=> UTP. UTP + H2O <=> UMP + Diphosphate (R00662, EC 3.6.1.-). Catalysed by nucleoside triphosphate pyrophosphatase: maf.
  UMP <=> Uridine. UMP + H2O <=> Uridine + Orthophosphate (R00963, EC 3.1.3.5). Catalysed by 5'/3'-nucleotidase: umpG.
  UMP <=> Uracil. UMP + Diphosphate <=> Uracil + 5-Phospho-alpha-D-ribose 1-diphosphate (R00966, EC 2.4.2.9). Catalysed by uracil phosphoribosyltransferase: upp (CGEO_1808).
  Thiamin diphosphate <=> Thiamin triphosphate. Thiamin diphosphate + ADP <=> Thiamin triphosphate + AMP (R11319, EC 2.7.4.3). Catalysed by adenylate kinase: adk.
  Inositol 1-phosphate <=> myo-Inositol. Inositol 1-phosphate + H2O <=> myo-Inositol + Orthophosphate (R01185, EC 3.1.3.25). Catalysed by myo-inositol-1(or 4)-monophosphatase: CGEO_0204.
  2-Polyprenyl-6-methoxy-1,4-benzoquinone <=> 2-Polyprenyl-3-methyl-6-methoxy-1,4-benzoquinone. 2-Polyprenyl-6-methoxy-1,4-benzoquinone + S-Adenosyl-L-methionine <=> 2-Polyprenyl-3-methyl-6-methoxy-1,4-benzoquinone + S-Adenosyl-L-homocysteine (R08774). Catalysed by demethylmenaquinone methyltransferase / 2-methoxy-6-polyprenyl-1,4-benzoquinol methylase: ubiE.
  Links Ubiquinol and Ubiquinone. 2 Ubiquinol + Oxygen + 4 H+ <=> 2 Ubiquinone + 2 H2O + 4 H+ (R11325, EC 7.1.1.7). Catalysed by cytochrome bd ubiquinol oxidase subunit I: cioA (CGEO_0079); cytochrome bd ubiquinol oxidase subunit II: cioB (CGEO_0080).
  L-Homocysteine <=> L-Methionine. S-Methyl-L-methionine + L-Homocysteine <=> 2 L-Methionine (R11063, EC 2.1.1.10). Catalysed by homocysteine S-methyltransferase: mmuM (CGEO_0452).
  meso-2,6-Diaminoheptanedioate <=> UDP-N-acetylmuramoyl-L-alanyl-gamma-D-glutamyl-meso-2,6-diaminopimelate. ATP + UDP-N-acetylmuramoyl-L-alanyl-D-glutamate + meso-2,6-Diaminoheptanedioate <=> ADP + Orthophosphate + UDP-N-acetylmuramoyl-L-alanyl-gamma-D-glutamyl-meso-2,6-diaminopimelate (R02788, EC 6.3.2.13). Catalysed by UDP-N-acetylmuramoyl-L-alanyl-D-glutamate--2,6-diaminopimelate ligase: murE (CGEO_1916).
  UDP-N-acetylmuramoyl-L-alanyl-gamma-D-glutamyl-meso-2,6-diaminopimelate <=> UDP-N-acetylmuramoyl-L-alanyl-D-glutamyl-6-carboxy-L-lysyl-D-alanyl-D-alanine. ATP + UDP-N-acetylmuramoyl-L-alanyl-gamma-D-glutamyl-meso-2,6-diaminopimelate + D-Alanyl-D-alanine <=> ADP + Orthophosphate + UDP-N-acetylmuramoyl-L-alanyl-D-glutamyl-6-carboxy-L-lysyl-D-alanyl-D-alanine (R04617, EC 6.3.2.10). Catalysed by UDP-N-acetylmuramoyl-tripeptide--D-alanyl-D-alanine ligase: murF (CGEO_1005).
  UDP-N-acetylmuramoyl-L-alanyl-D-glutamyl-6-carboxy-L-lysyl-D-alanyl-D-alanine <=> Undecaprenyl-diphospho-N-acetylmuramoyl-L-alanyl-D-glutamyl-meso-2,6-diaminopimeloyl-D-alanyl-D-alanine. UDP-N-acetylmuramoyl-L-alanyl-D-glutamyl-6-carboxy-L-lysyl-D-alanyl-D-alanine + di-trans,poly-cis-Undecaprenyl phosphate <=> UMP + Undecaprenyl-diphospho-N-acetylmuramoyl-L-alanyl-D-glutamyl-meso-2,6-diaminopimeloyl-D-alanyl-D-alanine (R05630, EC 2.7.8.13). Catalysed by phospho-N-acetylmuramoyl-pentapeptide-transferase: mraY (CGEO_1641).
  Undecaprenyl-diphospho-N-acetylmuramoyl-L-alanyl-D-glutamyl-meso-2,6-diaminopimeloyl-D-alanyl-D-alanine <=> Undecaprenyl-diphospho-N-acetylmuramoyl-(N-acetylglucosamine)-L-alanyl-D-glutamyl-meso-2,6-diaminopimeloyl-D-alanyl-D-alanine. Undecaprenyl-diphospho-N-acetylmuramoyl-L-alanyl-D-glutamyl-meso-2,6-diaminopimeloyl-D-alanyl-D-alanine + UDP-N-acetyl-alpha-D-glucosamine <=> Undecaprenyl-diphospho-N-acetylmuramoyl-(N-acetylglucosamine)-L-alanyl-D-glutamyl-meso-2,6-diaminopimeloyl-D-alanyl-D-alanine + UDP (R05032, EC 2.4.1.227). Catalysed by UDP-N-acetylglucosamine--N-acetylmuramyl-(pentapeptide) pyrophosphoryl-undecaprenol N-acetylglucosamine transferase: murG (CGEO_0938).
  3-Indoleacetonitrile <=> Indole-3-acetate. 3-Indoleacetonitrile + 2 H2O <=> Indole-3-acetate + Ammonia (R03093, EC 3.5.5.1). Catalysed by nitrilase: CGEO_0530.
  3-Hydroxyanthranilate <=> Cinnavalininate. 2 3-Hydroxyanthranilate + 4 Oxygen <=> Cinnavalininate + 2 Superoxide + 2 Hydrogen peroxide + 2 H+ (R02670, EC 1.11.1.6). Catalysed by catalase: katA (CGEO_0718).
  Nicotinate D-ribonucleotide <=> Nicotinate. Nicotinate D-ribonucleotide + Diphosphate + ADP + Orthophosphate <=> Nicotinate + 5-Phospho-alpha-D-ribose 1-diphosphate + ATP + H2O + H+ (R01724, EC 6.3.4.21). Catalysed by nicotinate phosphoribosyltransferase: pncBI (CGEO_1809).
  Nicotinate D-ribonucleotide <=> Nicotinate D-ribonucleoside. Nicotinate D-ribonucleotide + H2O <=> Nicotinate D-ribonucleoside + Orthophosphate (R03346, EC 3.1.3.5). Catalysed by 5'/3'-nucleotidase: umpG.
  NAD+ <=> NADP+. ATP + NAD+ <=> ADP + NADP+ (R00104, EC 2.7.1.23). Catalysed by NAD+ kinase: ppnK (CGEO_1391).
  NAD+ <=> Nicotinamide. NAD+ + Histone N6-acetyl-L-lysine + H2O <=> Nicotinamide + Histone-L-lysine + O-Acetyl-ADP-ribose + H+ (R10633, EC 2.3.1.286). Catalysed by NAD-dependent protein deacetylase/lipoamidase: npdA (CGEO_0102).
  NAD+ <=> Nicotinamide. NAD+ + Protein N6-acetyl-L-lysine + H2O <=> Nicotinamide + Protein lysine + O-Acetyl-ADP-ribose + H+ (R10634, EC 2.3.1.286). Catalysed by NAD-dependent protein deacetylase/lipoamidase: npdA.
  dGDP <=> dGTP. dGTP + Pyruvate <=> dGDP + Phosphoenolpyruvate (R01858, EC 2.7.1.40). Catalysed by pyruvate kinase: pykF.
  dGDP <=> dGMP. ATP + dGMP <=> ADP + dGDP (R02090, EC 2.7.4.8). Catalysed by guanylate kinase: gmk.
  L-Alanine <=> D-Alanine (R00401, EC 5.1.1.1). Catalysed by alanine racemase: alr (CGEO_1414).
  Formate <=> CO2. Formate + NAD+ <=> H+ + CO2 + NADH (R00519, EC 1.17.1.9). Catalysed by formate dehydrogenase major subunit: fdhA (CGEO_1759), fdhF (CGEO_1794); formate dehydrogenase iron-sulfur subunit: fdhB (CGEO_1758), fdhG (CGEO_1793); formate dehydrogenase subunit gamma: fdhC (CGEO_1757).
  Formate <=> CO2. Formate + Coenzyme F420 <=> CO2 + Reduced coenzyme F420 (R10797, EC 1.17.98.3). Catalysed by formate dehydrogenase (coenzyme F420) alpha subunit: fdhH.
  D-Arginine <=> 5-Guanidino-2-oxopentanoate. D-Arginine + 2-Oxo acid <=> 5-Guanidino-2-oxopentanoate + D-Amino acid (R02924, EC 2.6.1.21). Catalysed by D-alanine transaminase: CGEO_1218.
  Indole <=> L-Tryptophan. L-Serine + Indole <=> L-Tryptophan + H2O (R00674, EC 4.2.1.20). Catalysed by tryptophan synthase alpha chain: trpA; tryptophan synthase beta chain: trpB.
  O-Phospho-L-serine <=> L-Cysteine. O-Phospho-L-serine + Hydrogen sulfide <=> L-Cysteine + Orthophosphate (R07274, EC 2.5.1.47). Catalysed by cysteine synthase: cysK.
  Thiamine <=> 5-(2-Hydroxyethyl)-4-methylthiazole + 4-Amino-5-hydroxymethyl-2-methylpyrimidine. Thiamine + H2O <=> 4-Amino-5-hydroxymethyl-2-methylpyrimidine + 5-(2-Hydroxyethyl)-4-methylthiazole + H+ (R02133, EC 3.5.99.2). Catalysed by thiaminase (transcriptional activator TenA): CGEO_0542.
  4-Amino-5-aminomethyl-2-methylpyrimidine <=> 4-Amino-5-hydroxymethyl-2-methylpyrimidine. 4-Amino-5-aminomethyl-2-methylpyrimidine + H2O <=> 4-Amino-5-hydroxymethyl-2-methylpyrimidine + Ammonia (R09993, EC 3.5.99.2). Catalysed by thiaminase (transcriptional activator TenA): CGEO_0542.
  dTTP <=> dTMP. dTTP + H2O <=> dTMP + Diphosphate (R11323, EC 3.6.1.-). Catalysed by nucleoside triphosphate pyrophosphatase: maf.
  Thymidine <=> dTMP. dTMP + H2O <=> Thymidine + Orthophosphate (R01569, EC 3.1.3.5). Catalysed by 5'/3'-nucleotidase: umpG.
  Biotin <=> Biotinyl-5'-AMP. ATP + Biotin <=> Diphosphate + Biotinyl-5'-AMP (R01074, EC 6.3.4.15). Catalysed by BirA family transcriptional regulator, biotin operon repressor / biotin---[acetyl-CoA-carboxylase] ligase: birA (CGEO_0358).
  Biotinyl-5'-AMP <=> Holo-[carboxylase]. Biotinyl-5'-AMP + Apo-[carboxylase] <=> AMP + Holo-[carboxylase] (R05145, EC 6.3.4.15). Catalysed by BirA family transcriptional regulator, biotin operon repressor / biotin---[acetyl-CoA-carboxylase] ligase: birA.
  HCO3- <=> CO2. HCO3- + H+ <=> CO2 + H2O (R10092, EC 4.2.1.1). Catalysed by carbonic anhydrase: canB (CGEO_0024); carbonic anhydrase: CGEO_0445.
  Reduced FMN <=> Prenylated FMNH2. Dimethylallyl phosphate + Reduced FMN <=> Prenylated FMNH2 + Orthophosphate (R11225, EC 2.5.1.129). Catalysed by flavin prenyltransferase: ubiX.
  Trimethylamine <=> Trimethylamine N-oxide. Trimethylamine + 2 Ferricytochrome c + H2O <=> Trimethylamine N-oxide + 2 Ferrocytochrome c + 2 H+ (R02560, EC 1.7.2.3). Catalysed by trimethylamine-N-oxide reductase (cytochrome c): CGEO_0339, CGEO_1037, CGEO_1309.
  Molybdoenzyme molybdenum cofactor <=> Guanylyl molybdenum cofactor. Molybdoenzyme molybdenum cofactor + GTP <=> Guanylyl molybdenum cofactor + Diphosphate (R11581, EC 2.7.7.77). Catalysed by molybdenum cofactor guanylyltransferase: mobA (CGEO_1844).
  Acrylic acid <=> Propanoate (R13556, EC 1.3.-.-). Catalysed by acrylate reductase flavoprotein subunit: CGEO_0069.
  Propanoate <=> Propanoyl phosphate. ATP + Propanoate <=> ADP + Propanoyl phosphate (R01353, EC 2.7.2.1). Catalysed by acetate kinase: ackA.
  myo-Inositol 4-phosphate <=> myo-Inositol. myo-Inositol 4-phosphate + H2O <=> myo-Inositol + Orthophosphate (R01186, EC 3.1.3.25). Catalysed by myo-inositol-1(or 4)-monophosphatase: CGEO_0204.
  Agmatine <=> N-Carbamoylputrescine. Agmatine + H2O <=> N-Carbamoylputrescine + Ammonia (R01416, EC 3.5.3.12). Catalysed by agmatine deiminase: aguA (CGEO_1296).
  N-Carbamoylputrescine <=> Putrescine. N-Carbamoylputrescine + H2O <=> Putrescine + CO2 + Ammonia (R01152, EC 3.5.1.53). Catalysed by N-carbamoylputrescine amidase: aguB (CGEO_1294).
  Agmatine <=> N1-[(S)-3-amino-3-carboxypropyl]agmatine. N1-[(S)-3-amino-3-carboxypropyl]agmatine + NADP+ + H2O <=> Agmatine + L-Aspartate 4-semialdehyde + NADPH + H+ (R13291, EC 1.5.1.55). Catalysed by carboxyaminopropylagmatine dehydrogenase: CGEO_1778.
  N1-[(S)-3-amino-3-carboxypropyl]agmatine <=> N1-(3-Aminopropyl)agmatine. N1-[(S)-3-amino-3-carboxypropyl]agmatine <=> N1-(3-Aminopropyl)agmatine + CO2 (R13284, EC 4.1.1.127). Catalysed by carboxyaminopropylagmatine decarboxylase: nspC (CGEO_1763).
  3'-Phosphoadenylyl sulfate <=> Adenylyl sulfate. 3'-Phosphoadenylyl sulfate + H2O <=> Adenylyl sulfate + Orthophosphate (R00508, EC 3.1.3.7). Catalysed by 3'(2'), 5'-bisphosphate nucleotidase: cysQ1 (CGEO_1024), cysQ2 (CGEO_1837).
  sn-Glycerol 3-phosphate <=> Glycerone phosphate. sn-Glycerol 3-phosphate + NAD+ <=> Glycerone phosphate + NADH + H+ (R00842, EC 1.1.1.94). Catalysed by glycerol-3-phosphate dehydrogenase (NAD(P)+): gpsA (CGEO_0814).
  sn-Glycerol 3-phosphate <=> Glycerone phosphate. sn-Glycerol 3-phosphate + NADP+ <=> Glycerone phosphate + NADPH + H+ (R00844, EC 1.1.1.94). Catalysed by glycerol-3-phosphate dehydrogenase (NAD(P)+): gpsA.
  sn-Glycerol 3-phosphate <=> 1-Acyl-sn-glycerol 3-phosphate. Acyl phosphate + sn-Glycerol 3-phosphate <=> 1-Acyl-sn-glycerol 3-phosphate + Orthophosphate (R12241, EC 2.3.1.275). Catalysed by acyl phosphate:glycerol-3-phosphate acyltransferase: plsY (CGEO_0313).
  1-Organyl-2-lyso-sn-glycero-3-phosphocholine <=> 1-Radyl-2-acyl-sn-glycero-3-phosphocholine. 1-Radyl-2-acyl-sn-glycero-3-phosphocholine + H2O <=> 1-Organyl-2-lyso-sn-glycero-3-phosphocholine + Carboxylate (R07387, EC 3.1.1.4). Catalysed by phospholipase A1/A2: pldA.
  1,2-Diacyl-sn-glycerol <=> Phosphatidate. ATP + 1,2-Diacyl-sn-glycerol <=> ADP + Phosphatidate (R02240, EC 2.7.1.107). Catalysed by diacylglycerol kinase (ATP): dgkA (CGEO_0048).
  CDP-diacylglycerol <=> Phosphatidylglycerophosphate. CDP-diacylglycerol + sn-Glycerol 3-phosphate <=> CMP + Phosphatidylglycerophosphate (R01801, EC 2.7.8.5). Catalysed by CDP-diacylglycerol---glycerol-3-phosphate 3-phosphatidyltransferase: pgsA (CGEO_1021).
  Phosphatidylglycerophosphate <=> Phosphatidylglycerol. Phosphatidylglycerophosphate + H2O <=> Phosphatidylglycerol + Orthophosphate (R02029, EC 3.1.3.27). Catalysed by phosphatidylglycerophosphatase A: pgpA (CGEO_1463).
  D-Glucose 6-phosphate <=> D-Fructose 6-phosphate (R00771, EC 5.3.1.9). Catalysed by glucose-6-phosphate isomerase: pgi.
  D-Ornithine <=> 5-Amino-2-oxopentanoic acid. D-Ornithine + 2-Oxo acid <=> 5-Amino-2-oxopentanoic acid + D-Amino acid (R02459, EC 2.6.1.21). Catalysed by D-alanine transaminase: CGEO_1218.
  Cys-Gly <=> Glycine + L-Cysteine. Cys-Gly + H2O <=> L-Cysteine + Glycine (R00899, EC 3.4.11.1, 3.4.13.-). Catalysed by leucyl aminopeptidase: CGEO_1353; dipeptidase D: pepD (CGEO_0760).
  R-S-Cysteinylglycine <=> S-Substituted L-cysteine. R-S-Cysteinylglycine + H2O <=> S-Substituted L-cysteine + Glycine (R04951, EC 3.4.11.1, 3.4.13.-). Catalysed by leucyl aminopeptidase: CGEO_1353; dipeptidase D: pepD.
  Tetrathionate <=> Thiosulfate. Tetrathionate + 2 e- <=> 2 Thiosulfate (R10150). Catalysed by tetrathionate reductase subunit A: ttrD (CGEO_0186); tetrathionate reductase subunit B: ttrE (CGEO_0187).
  L-Fuculose 1-phosphate <=> Glycerone phosphate. L-Fuculose 1-phosphate <=> Glycerone phosphate + (S)-Lactaldehyde (R02262, EC 4.1.2.17). Catalysed by L-fuculose-phosphate aldolase: CGEO_1223.
  Nitroalkane <=> Nitrite. Ethylnitronate + Oxygen + Reduced FMN <=> Acetaldehyde + Nitrite + FMN + H2O (R00025, EC 1.13.12.16). Catalysed by nitronate monooxygenase: npd (CGEO_1401).
  L-Asparagine <=> L-Aspartate. L-Asparagine + H2O <=> L-Aspartate + Ammonia (R00485, EC 3.5.1.1). Catalysed by L-asparaginase: CGEO_0516, ansB (CGEO_1723).
  Nitrile <=> Ammonia. Nitrile + 2 H2O <=> Carboxylate + Ammonia (R00540, EC 3.5.5.1). Catalysed by nitrilase: CGEO_0530.
  ITP <=> IMP. ITP + H2O <=> IMP + Diphosphate (R00720, EC 3.6.1.66). Catalysed by XTP/dITP diphosphohydrolase: CGEO_1773.
  ITP <=> IDP. ATP + IDP <=> ADP + ITP (R00722, EC 2.7.4.6). Catalysed by nucleoside-diphosphate kinase: ndk.
  O-Acetyl-L-homoserine <=> L-Homocysteine. O-Acetyl-L-homoserine + Hydrogen sulfide <=> L-Homocysteine + Acetate (R01287, EC 2.5.1.49). Catalysed by O-acetylhomoserine (thiol)-lyase: metY.
  2-Oxosuccinamate <=> Oxaloacetate. 2-Oxosuccinamate + H2O <=> Oxaloacetate + Ammonia (R00348, EC 3.5.1.3). Catalysed by omega-amidase: CGEO_0200.
  Acyl-[acyl-carrier protein] <=> trans-2,3-Dehydroacyl-[acyl-carrier protein]. Acyl-[acyl-carrier protein] + NADP+ <=> trans-2,3-Dehydroacyl-[acyl-carrier protein] + NADPH + H+ (R01404, EC 1.3.1.10). Catalysed by enoyl-[acyl-carrier protein] reductase I: fabI.
  2-Dehydro-3-deoxy-D-xylonate <=> Pyruvate. 2-Dehydro-3-deoxy-D-xylonate <=> Pyruvate + Glycolaldehyde (R01782, EC 4.1.2.28). Catalysed by 2-dehydro-3-deoxy-D-pentonate aldolase: CGEO_0772.
  Deoxycytidine <=> dCMP. dCMP + H2O <=> Deoxycytidine + Orthophosphate (R01664, EC 3.1.3.5). Catalysed by 5'/3'-nucleotidase: umpG.
  (R)-S-Lactoylglutathione <=> (R)-Lactate. (R)-S-Lactoylglutathione + H2O <=> Glutathione + (R)-Lactate (R01736, EC 3.1.2.6). Catalysed by hydroxyacylglutathione hydrolase: CGEO_0753.
  O-Acetyl-L-homoserine <=> L-Homoserine. Acetyl-CoA + L-Homoserine <=> CoA + O-Acetyl-L-homoserine (R01776, EC 2.3.1.31). Catalysed by homoserine O-acetyltransferase/O-succinyltransferase: metX.
  O-Acetyl-L-homoserine <=> L-Homocysteine. O-Acetyl-L-homoserine + Thiosulfate + Thioredoxin + H+ <=> L-Homocysteine + Sulfite + Thioredoxin disulfide + Acetate (R02026). Catalysed by O-acetylhomoserine (thiol)-lyase: metY.
  Arachidonate <=> Phosphatidylcholine. Phosphatidylcholine + H2O <=> 1-Acyl-sn-glycero-3-phosphocholine + Arachidonate (R01317, EC 3.1.1.4). Catalysed by phospholipase A1/A2: pldA.
  Nicotinamide-beta-riboside <=> Nicotinamide D-ribonucleotide. Nicotinamide D-ribonucleotide + H2O <=> Nicotinamide-beta-riboside + Orthophosphate (R02323, EC 3.1.3.5). Catalysed by 5'/3'-nucleotidase: umpG.
  Nicotinamide D-ribonucleotide <=> NAD+. ATP + Nicotinamide D-ribonucleotide <=> Diphosphate + NAD+ (R00137, EC 2.7.7.18). Catalysed by nicotinate-nucleotide adenylyltransferase: nadD_rsfS.
  Nicotinamide D-ribonucleotide <=> Nicotinate D-ribonucleotide. Nicotinamide D-ribonucleotide + H2O <=> Nicotinate D-ribonucleotide + Ammonia (R02322, EC 3.5.1.42). Catalysed by nicotinamide-nucleotide amidase: pncC (CGEO_0524).
  Deoxyuridine <=> dUMP. dUMP + H2O <=> Deoxyuridine + Orthophosphate (R02102, EC 3.1.3.5). Catalysed by 5'/3'-nucleotidase: umpG.
  beta-D-Fructose 6-phosphate <=> alpha-D-Glucose 6-phosphate. alpha-D-Glucose 6-phosphate <=> beta-D-Fructose 6-phosphate (R02740, EC 5.3.1.9). Catalysed by glucose-6-phosphate isomerase: pgi.
  3-Oxoacyl-[acyl-carrier protein] <=> (3R)-3-Hydroxyacyl-[acyl-carrier protein]. (3R)-3-Hydroxyacyl-[acyl-carrier protein] + NADP+ <=> 3-Oxoacyl-[acyl-carrier protein] + NADPH + H+ (R02767, EC 1.1.1.100). Catalysed by 3-oxoacyl-[acyl-carrier protein] reductase: CGEO_1538, fabG.
  (3R)-3-Hydroxyacyl-[acyl-carrier protein] <=> trans-2,3-Dehydroacyl-[acyl-carrier protein]. (3R)-3-Hydroxyacyl-[acyl-carrier protein] <=> trans-2,3-Dehydroacyl-[acyl-carrier protein] + H2O (R10208, EC 4.2.1.59). Catalysed by 3-hydroxyacyl-[acyl-carrier-protein] dehydratase: fabZ.
  UDP-N-acetylmuramoyl-L-alanine <=> UDP-N-acetylmuramoyl-L-alanyl-D-glutamate. ATP + UDP-N-acetylmuramoyl-L-alanine + D-Glutamate <=> ADP + Orthophosphate + UDP-N-acetylmuramoyl-L-alanyl-D-glutamate (R02783, EC 6.3.2.9). Catalysed by UDP-N-acetylmuramoylalanine--D-glutamate ligase: murD (CGEO_1642).
  UDP-N-acetylmuramoyl-L-alanyl-gamma-D-glutamyl-L-lysine <=> UDPMurNAc(oyl-L-Ala-D-gamma-Glu-L-Lys-D-Ala-D-Ala). ATP + UDP-N-acetylmuramoyl-L-alanyl-gamma-D-glutamyl-L-lysine + D-Alanyl-D-alanine <=> ADP + Orthophosphate + UDPMurNAc(oyl-L-Ala-D-gamma-Glu-L-Lys-D-Ala-D-Ala) (R04573, EC 6.3.2.10). Catalysed by UDP-N-acetylmuramoyl-tripeptide--D-alanyl-D-alanine ligase: murF.
  UDPMurNAc(oyl-L-Ala-D-gamma-Glu-L-Lys-D-Ala-D-Ala) <=> MurAc(oyl-L-Ala-D-gamma-Glu-L-Lys-D-Ala-D-Ala)-diphospho-undecaprenol. UDPMurNAc(oyl-L-Ala-D-gamma-Glu-L-Lys-D-Ala-D-Ala) + di-trans,poly-cis-Undecaprenyl phosphate <=> UMP + MurAc(oyl-L-Ala-D-gamma-Glu-L-Lys-D-Ala-D-Ala)-diphospho-undecaprenol (R05629, EC 2.7.8.13). Catalysed by phospho-N-acetylmuramoyl-pentapeptide-transferase: mraY.
  MurAc(oyl-L-Ala-D-gamma-Glu-L-Lys-D-Ala-D-Ala)-diphospho-undecaprenol <=> Undecaprenyl-diphospho-N-acetylmuramoyl-(N-acetylglucosamine)-L-alanyl-gamma-D-glutamyl-L-lysyl-D-alanyl-D-alanine. MurAc(oyl-L-Ala-D-gamma-Glu-L-Lys-D-Ala-D-Ala)-diphospho-undecaprenol + UDP-N-acetyl-alpha-D-glucosamine <=> Undecaprenyl-diphospho-N-acetylmuramoyl-(N-acetylglucosamine)-L-alanyl-gamma-D-glutamyl-L-lysyl-D-alanyl-D-alanine + UDP (R05662, EC 2.4.1.227). Catalysed by UDP-N-acetylglucosamine--N-acetylmuramyl-(pentapeptide) pyrophosphoryl-undecaprenol N-acetylglucosamine transferase: murG.
  XTP <=> Xanthosine 5'-phosphate. XTP + H2O <=> Xanthosine 5'-phosphate + Diphosphate (R02720, EC 3.6.1.66). Catalysed by XTP/dITP diphosphohydrolase: CGEO_1773.
  Pantetheine <=> Pantetheine 4'-phosphate. ATP + Pantetheine <=> ADP + Pantetheine 4'-phosphate (R02971, EC 2.7.1.33). Catalysed by type III pantothenate kinase: coaX.
  UDP-N-acetylmuramoyl-L-alanine <=> UDP-N-acetylmuramate. ATP + UDP-N-acetylmuramate + L-Alanine <=> ADP + Orthophosphate + UDP-N-acetylmuramoyl-L-alanine (R03193, EC 6.3.2.8). Catalysed by UDP-N-acetylmuramate--alanine ligase: murC (CGEO_0533).
  2',3'-Cyclic AMP <=> 3'-AMP. 2',3'-Cyclic AMP + H2O <=> 3'-AMP (R03537, EC 3.1.4.16). Catalysed by 2',3'-cyclic-nucleotide 2'-phosphodiesterase: CGEO_0668.
  3'-AMP <=> Adenosine. 3'-AMP + H2O <=> Adenosine + Orthophosphate (R01562, EC 3.1.3.6). Catalysed by 5'/3'-nucleotidase: umpG.
  2',3'-Cyclic UMP <=> 3'-UMP. 2',3'-Cyclic UMP + H2O <=> 3'-UMP (R03538, EC 3.1.4.16). Catalysed by 2',3'-cyclic-nucleotide 2'-phosphodiesterase: CGEO_0668.
  3'-UMP <=> Uridine. 3'-UMP + H2O <=> Uridine + Orthophosphate (R01877, EC 3.1.3.6). Catalysed by 5'/3'-nucleotidase: umpG.
  Carbamate <=> Carbamoyl phosphate. ATP + Carbamate <=> ADP + Carbamoyl phosphate (R01395, EC 6.3.5.5). Catalysed by carbamoyl-phosphate synthase large subunit: carB; carbamoyl-phosphate synthase small subunit: carA.
  D-Allose 6-phosphate <=> D-Allulose 6-phosphate (R09030, EC 5.3.1.6). Catalysed by ribose 5-phosphate isomerase B: rpiB.
  Hydrogen selenide <=> Selenophosphoric acid. ATP + Hydrogen selenide + H2O <=> AMP + Selenophosphoric acid + Orthophosphate (R03595, EC 2.7.9.3). Catalysed by selenide, water dikinase: selD (CGEO_1752).
  Selenophosphoric acid <=> L-Selenocysteinyl-tRNA(Sec). L-Seryl-tRNA(Sec) + Selenophosphoric acid <=> L-Selenocysteinyl-tRNA(Sec) + Orthophosphate (R08219, EC 2.9.1.1). Catalysed by L-seryl-tRNA(Ser) seleniumtransferase: selA (CGEO_1801).
  Linoleate <=> Phosphatidylcholine. Phosphatidylcholine + H2O <=> 1-Acyl-sn-glycero-3-phosphocholine + Linoleate (R07064, EC 3.1.1.4). Catalysed by phospholipase A1/A2: pldA.
  Glutaminyl-tRNA <=> L-Glutamyl-tRNA(Gln). Glutaminyl-tRNA + L-Glutamate + Orthophosphate + ADP <=> L-Glutamyl-tRNA(Gln) + L-Glutamine + ATP + H2O (R03905, EC 6.3.5.7). Catalysed by aspartyl-tRNA(Asn)/glutamyl-tRNA(Gln) amidotransferase subunit A: gatA (CGEO_0526); aspartyl-tRNA(Asn)/glutamyl-tRNA(Gln) amidotransferase subunit B: gatB (CGEO_0813); aspartyl-tRNA(Asn)/glutamyl-tRNA(Gln) amidotransferase subunit C: gatC (CGEO_1603).
  2',3'-Cyclic CMP <=> 3'-CMP. 2',3'-Cyclic CMP + H2O <=> 3'-CMP (R03929, EC 3.1.4.16). Catalysed by 2',3'-cyclic-nucleotide 2'-phosphodiesterase: CGEO_0668.
  3'-CMP <=> Cytidine. 3'-CMP + H2O <=> Cytidine + Orthophosphate (R02370, EC 3.1.3.6). Catalysed by 5'/3'-nucleotidase: umpG.
  Selenohomocysteine <=> L-Selenomethionine. Selenohomocysteine + 5-Methyltetrahydropteroyltri-L-glutamate <=> L-Selenomethionine + Tetrahydropteroyltri-L-glutamate (R09365, EC 2.1.1.14). Catalysed by 5-methyltetrahydropteroyltriglutamate--homocysteine methyltransferase: metE.
  L-Selenomethionine <=> Selenomethionyl-tRNA(Met). ATP + L-Selenomethionine + tRNA(Met) <=> AMP + Diphosphate + Selenomethionyl-tRNA(Met) (R04773, EC 6.1.1.10). Catalysed by methionyl-tRNA synthetase: metS (CGEO_1361).
  2',3'-Cyclic GMP <=> Guanosine 3'-phosphate. 2',3'-Cyclic GMP + H2O <=> Guanosine 3'-phosphate (R05135, EC 3.1.4.16). Catalysed by 2',3'-cyclic-nucleotide 2'-phosphodiesterase: CGEO_0668.
  Guanosine 3'-phosphate <=> Guanosine. Guanosine 3'-phosphate + H2O <=> Guanosine + Orthophosphate (R02148, EC 3.1.3.6). Catalysed by 5'/3'-nucleotidase: umpG.
  1-(1-Alkenyl)-sn-glycero-3-phosphoethanolamine <=> O-1-Alk-1-enyl-2-acyl-sn-glycero-3-phosphoethanolamine. O-1-Alk-1-enyl-2-acyl-sn-glycero-3-phosphoethanolamine + H2O <=> 1-(1-Alkenyl)-sn-glycero-3-phosphoethanolamine + Carboxylate (R07379, EC 3.1.1.4). Catalysed by phospholipase A1/A2: pldA.
  L-Allothreonine <=> L-2-Amino-3-oxobutanoic acid. L-Allothreonine + NADP+ <=> L-2-Amino-3-oxobutanoic acid + NADPH + H+ (R10851, EC 1.1.1.381). Catalysed by 3-hydroxy acid dehydrogenase / malonic semialdehyde reductase: CGEO_0848.
  (S)-2-Aminobutanoate <=> 2-Oxobutanoate. (S)-2-Aminobutanoate + 2-Oxoglutarate <=> 2-Oxobutanoate + L-Glutamate (R10991, EC 2.6.1.42). Catalysed by branched-chain amino acid aminotransferase: ilvE.
  H. pylori KDO2-lipid IVA <=> Stearoyl-KDO2-lipid IVA. Octadecanoyl-[acyl-carrier protein] + H. pylori KDO2-lipid IVA <=> Stearoyl-KDO2-lipid IVA + Acyl-carrier protein (R12193, EC 2.3.1.-). Catalysed by Kdo2-lipid IVA lauroyltransferase/acyltransferase: waaM.
  Acyl-[acyl-carrier protein] <=> Acyl phosphate. Acyl-[acyl-carrier protein] + Orthophosphate <=> Acyl phosphate + Acyl-carrier protein (R12240, EC 2.3.1.274). Catalysed by phosphate acyltransferase: plsX (CGEO_0305).
  beta-L-Fucopyranose <=> L-Fucono-1,5-lactone. beta-L-Fucopyranose + NADP+ <=> L-Fucono-1,5-lactone + NADPH + H+ (R13105, EC 1.1.1.435). Catalysed by L-fucose dehydrogenase: CGEO_0774.
  Acyl-[acyl-carrier protein] + Malonyl-[acyl-carrier protein] <=> 3-Oxoacyl-[acyl-carrier protein] + CO2 + Acyl-carrier protein (R02768, EC 2.3.1.179, 2.3.1.41). Catalysed by 3-oxoacyl-[acyl-carrier-protein] synthase I: CGEO_1540; 3-oxoacyl-[acyl-carrier-protein] synthase II: CGEO_1537, fabF.

Other genes on the map:
  ccoN (CGEO_1710): cytochrome c oxidase CcoNOPQ, cbb3-type, subunit I [K00404; EC 7.1.1.9]
  ccoO (CGEO_1709): cytochrome c oxidase CcoNOPQ, cbb3-type, membrane-bound monoheme cytochrome c subunit II [K00405]
  ccoP (CGEO_1707): cytochrome c oxidase CcoNOPQ, cbb3-type, membrane-bound monoheme cytochrome c subunit III [K00406]
  ccoQ (CGEO_1708): cytochrome c oxidase CcoNOPQ, cbb3-type, subunit IV [K00407]
  petA (CGEO_0460): ubiquinol cytochrome c oxidoreductase PetABC, [2Fe-2S] subunit [K00411; EC 7.1.1.8]
  petB (CGEO_0459): ubiquinol cytochrome c oxidoreductase PetABC, cytochrome b subunit [K00412]
  petC (CGEO_0458): ubiquinol cytochrome c oxidoreductase PetABC, membrane-bound cytochrome c subunit [K00413]
  atpB (CGEO_0811): ATP synthase, F0 complex, a subunit [K02108]
  atpF' (CGEO_0361): ATP synthase, F0 complex, b' subunit [K02109]
  atpF (CGEO_0362): ATP synthase, F0 complex, b subunit [K02109]
  atpE (CGEO_0585): ATP synthase, F0 complex, c subunit [K02110]
  atpA (CGEO_0364): ATP synthase, F1 complex, alpha subunit [K02111; EC 7.1.2.2, 7.2.2.1]
  atpD (CGEO_0366): ATP synthase, F1 complex, beta subunit [K02112; EC 7.1.2.2, 7.2.2.1]
  atpH (CGEO_0363): ATP synthase, F1 complex, delta subunit [K02113]
  atpC (CGEO_0367): ATP synthase, F1 complex, epsilon subunit [K02114]
  atpG (CGEO_0365): ATP synthase, F1 complex, gamma subunit [K02115]
  ftsI (CGEO_0628): cell division protein FtsI / penicillin-binding protein [K03587; EC 3.4.16.4]
  ndh (CGEO_0199): NADH dehydrogenase [K03885; EC 1.6.5.9]
  CGEO_1417: NADH dehydrogenase [K03885; EC 1.6.5.9]
  pbpA (CGEO_0621): penicillin-binding protein 1A [K05366; EC 2.4.99.28, 3.4.16.4]
  pbpB (CGEO_1063): penicillin-binding protein 1C [K05367; EC 2.4.99.28]
  mrdA (CGEO_1379): penicillin-binding protein 2 [K05515; EC 3.4.16.4]
  cccA (CGEO_1631): periplasmic monoheme cytochrome c553 [K08738]
  CGEO_0818: fumarylacetoacetate hydrolase family protein [K29029; EC 5.3.2.2]

Modules complete in this genome:
  Valine/isoleucine biosynthesis, pyruvate => valine / 2-oxobutanoate => isoleucine (M00019)
  Serine biosynthesis, glycerate-3P => serine (M00020)
  Cysteine biosynthesis, serine => cysteine (M00021)
  Shikimate pathway, phosphoenolpyruvate + erythrose-4P => chorismate (M00022)
  Tryptophan biosynthesis, chorismate => tryptophan (M00023)
  Ornithine biosynthesis, glutamate => ornithine (M00028)
  Adenine ribonucleotide biosynthesis, IMP => ADP,ATP (M00049)
  Guanine ribonucleotide biosynthesis, IMP => GDP,GTP (M00050)
  Pyrimidine ribonucleotide biosynthesis, UMP => UDP/UTP,CDP/CTP (M00052)
  Cytochrome c oxidase, cbb3-type (M00156)
  Deoxyribonucleotide biosynthesis, ADP/GDP/CDP/UDP => dATP/dGTP/dCTP/dUTP (M00053)
  CMP-KDO biosynthesis, ribulose-5P => CMP-KDO (M00063)
  NADH:quinone oxidoreductase, prokaryotes (M00144)
  Citrate cycle, first carbon oxidation, oxaloacetate => 2-oxoglutarate (M00010)
  Glycolysis, core module involving three-carbon compounds (M00002)
  Gluconeogenesis, oxaloacetate => fructose-6P (M00003)
  PRPP biosynthesis, ribose-5P => PRPP (M00005)
  Pantothenate biosynthesis, valine/L-aspartate => pantothenate (M00119)
  Pentose phosphate pathway, non-oxidative phase, fructose-6P => ribose-5P (M00007)
  Proline biosynthesis, glutamate => proline (M00015)
  Lysine biosynthesis, succinyl-DAP pathway, aspartate => lysine (M00016)
  Threonine biosynthesis, aspartate => homoserine => threonine (M00018)
  Coenzyme A biosynthesis, pantothenate => CoA (M00120)
  Heme biosynthesis, plants and bacteria, glutamate => heme (M00121)
  Cytochrome bc1 complex respiratory unit (M00151)
  Dissimilatory nitrate reduction, nitrate => ammonia (M00530)
  Isoleucine biosynthesis, threonine => 2-oxobutanoate => isoleucine (M00570)
  Pimeloyl-ACP biosynthesis, BioC-BioH pathway, malonyl-ACP => pimeloyl-ACP (M00572)
  F-type ATPase, prokaryotes and chloroplasts (M00157)
  Phosphate acetyltransferase-acetate kinase pathway, acetyl-CoA => acetate (M00579)
  Leucine biosynthesis, 2-oxoisovalerate => 2-oxoisocaproate (M00432)
  Fatty acid biosynthesis, initiation (M00082)
  Fatty acid biosynthesis, elongation (M00083)
  Pyruvate oxidation, pyruvate => acetyl-CoA (M00307)
  Phosphatidylethanolamine (PE) biosynthesis, PA => PS => PE (M00093)
  Arginine biosynthesis, ornithine => arginine (M00844)
  dTDP-L-Rha biosynthesis, Glc-1P => dTDP-L-Rha (M00793)
  Molybdenum cofactor biosynthesis, GTP => molybdenum cofactor (M00880)
  Menaquinone biosynthesis, modified futalosine pathway (M00931)
  UDP-GlcNAc biosynthesis, prokaryotes, Fru-6P => UDP-GlcNAc (M00909)
  Thiamine salvage pathway, HMP/HET => TMP (M00899)
  UDP-MurNAc biosynthesis, Fru-6P => UDP-MurNAc (M00995)
  PreQ1 biosynthesis, GTP => 7-Aminomethyl-7-deazaguanine (M00988)
  UDP-BacNAc4NAc biosynthesis, UDP-GlcNAc => UDP-BacNAc4NAc (M01010)
